Vitamin B6 metabolism in Klebsiella aerogenes
Subsystem of Enterobacter aerogenes (ChildrenGutMicrobialGEMs), a genome-scale metabolic model of Klebsiella aerogenes. It holds 12 reactions.

1. ATP:pyridoxal 5'-phosphotransferase, EC 2.7.1.35
   ATP + Pyridoxal <-> ADP + Pyridoxal phosphate  (cyrosol)

2. ATP:pyridoxal 5'-phosphotransferase, EC 2.7.1.35
   ATP + PM <-> ADP + Pyridoxamine phosphate  (cyrosol)

3. Pyridoxamine-5'-phosphate:oxygen oxidoreductase (deaminating), EC 1.4.3.5
   H2O + O2 + Pyridoxamine phosphate -> Pyridoxal phosphate + NH3 + H2O2  (cyrosol)

4. ATP:pyridoxal 5'-phosphotransferase, EC 2.7.1.-
   ATP + Pyridoxol <-> ADP + Pyridoxine phosphate  (cyrosol)

5. Pyridoxine 5-phosphate:oxygen oxidoreductase (deaminating), EC 1.4.3.5
   O2 + Pyridoxine phosphate -> Pyridoxal phosphate + H2O2  (cyrosol)

6. O-Phospho-4-hydroxy-L-threonine phospho-lyase (adding water), EC 4.2.3.1
   H2O + 4-(Phosphonooxy)-threonine -> H+ + Phosphate + 4-Hydroxy-L-threonine  (cyrosol)

7. D-erythrose 4-phosphate:NAD+ oxidoreductase, EC 1.2.1.72
   H2O + NAD + D-Erythrose4-phosphate -> 2 H+ + NADH + 4-Phosphoerythronate  (cyrosol)

8. 4-phospho-D-erythronate:NAD+ 2-oxidoreductase, EC 1.1.1.290
   NAD + 4-Phosphoerythronate <-> H+ + NADH + 2-Oxo-3-hydroxy-4-phosphobutanoate  (cyrosol)

9. O-Phospho-4-hydroxy-L-threonine:2-oxoglutarate aminotransferase, EC 2.6.1.52
   2-Oxoglutarate + 4-(Phosphonooxy)-threonine <-> L-Glutamate + 2-Oxo-3-hydroxy-4-phosphobutanoate  (cyrosol)

10. NAD-dependent threonine 4-phosphate dehydrogenase, EC 1.1.1.262
   NAD + 4-(Phosphonooxy)-threonine <-> H+ + NADH + 2-Amino-3-oxo-4-phosphonooxybutyrate  (cyrosol)

11. rxn05116
   H+ + 2-Amino-3-oxo-4-phosphonooxybutyrate -> CO2 + 3-Amino-2-oxopropyl phosphate  (cyrosol)
   Genes: unknown gene

12. pyridoxine 5'-phosphate synthase, EC 2.6.99.2
   1-deoxy-D-xylulose5-phosphate + 3-Amino-2-oxopropyl phosphate -> 2 H+ + 2 H2O + Phosphate + Pyridoxine phosphate  (cyrosol)